Valine, leucine, and isoleucine metabolism in Salmonella enterica subsp enterica serovar Enteritidis str SL909
Subsystem of AGORA2 Salmonella enterica subsp enterica serovar Enteritidis str SL909, a genome-scale metabolic model of Salmonella enterica subsp enterica serovar Enteritidis str SL909, version 2.01. It holds 34 reactions and 40 genes.

1. acyl-CoA dehydrogenase (Isobutiryl-CoA), EC 1.3.8.1
   2 isobutyryl-CoA(4-) + O2 -> 2 2-Methylprop-2-enoyl-CoA + 2 H2O  (cytosol)
   Genes: SEEEL909_RS44510

2. 2-Methylpropanoyl-coa[c]:(acceptor) 2,3-oxidoreductase, EC 1.3.8.1, 1.3.8.7, 1.3.99.12
   FAD + isobutyryl-CoA(4-) <-> 2-Methylprop-2-enoyl-CoA + FADH2  (cytosol)
   Genes: SEEEL909_RS28280

3. (2S)-alpha-Leucine 2,3-aminomutase
   L-leucine <-> (3R)-beta-Leucine  (cytosol)
   Genes: SEEEL909_RS27545

4. dihydroxy-acid dehydratase (2,3-dihydroxy-3-methylbutanoate), EC 4.2.1.9
   (R)-2,3-Dihydroxy-3-methylbutanoate -> 3-methyl-2-oxobutanoate + H2O  (cytosol)
   Genes: 925132.3.3822.peg or 925132.3.7.peg

5. 3-methyl-2-oxobutanoate synthase, EC 2.3.3.13, 4.1.3.12
   3-Carboxy-3-hydroxy-4-methylpentanoate + CoA + H+ <-> 3-methyl-2-oxobutanoate + Acetyl-CoA + H2O  (cytosol)
   Genes: 925132.3.2861.peg

6. Valine Transaminase, EC 2.6.1.42, 2.6.1.6
   2-Oxoglutarate + L-valine <-> 3-methyl-2-oxobutanoate + L-glutamate  (cytosol)
   Genes: 925132.3.6_18.peg

7. Valine-pyruvate aminotransferase, reversible, EC 2.6.1.66
   Pyruvate + L-valine <-> 3-methyl-2-oxobutanoate + L-alanine  (cytosol)
   Genes: 925132.3.3673.peg

8. Isoleucine Transaminase, EC 2.6.1.42
   2-Oxoglutarate + L-isoleucine <-> 3-methyl-2-oxopentanoate + L-glutamate  (cytosol)
   Genes: 925132.3.6_18.peg

9. 2-oxoisovalerate dehydrogenase (acylating; 3-methyl-2-oxopentanoate), EC 1.2.1.25
   3-methyl-2-oxopentanoate + CoA + NAD+ -> 2-methylbutanoyl-CoA(4-) + CO2 + NADH  (cytosol)

10. (S)-2-methylbutanoyl-coa[c]:acceptor 2,3-oxidoreductase, EC 1.3.8.1, 1.3.8.7, 1.3.99.12
   2-methylbutanoyl-CoA(4-) + FAD <-> 2-methylcrotonoyl-CoA(4-) + FADH2  (cytosol)
   Genes: SEEEL909_RS28280

11. (S)-2-methylbutanoyl-CoA:oxygen 2,3-oxidoreductase, EC 1.3.8.1
   2 2-methylbutanoyl-CoA(4-) + O2 -> 2 2-methylcrotonoyl-CoA(4-) + 2 H2O  (cytosol)
   Genes: SEEEL909_RS44510

12. Leucine Transaminase, EC 2.6.1.42, 2.6.1.6, 2.6.1.67
   2-Oxoglutarate + L-leucine <-> 4-methyl-2-oxopentanoate + L-glutamate  (cytosol)
   Genes: 925132.3.6_18.peg

13. 2-oxoisovalerate dehydrogenase (acylating; 4-methyl-2-oxopentaoate), EC 1.2.1.25
   4-methyl-2-oxopentanoate + CoA + NAD+ <-> CO2 + Isovaleryl-CoA + NADH  (cytosol)

14. 3 hydroxyisobutyrate dehydrogenase, EC 1.1.1.31
   3-hydroxy-2-methylpropanoate + NAD+ -> 2-methyl-3-oxopropanoate + H+ + NADH  (cytosol)
   Genes: SEEEL909_RS24670 or SEEEL909_RS27155

15. (2R,3S)-3-methylmalate:NAD+ oxidoreductase
   D-erythro-3-Methylmalate + NAD+ -> 2-Oxobutanoate + CO2 + NADH  (cytosol)
   Genes: 925132.3.2860.peg

16. (S)-2-Aceto-2-hydroxybutanoate pyruvate-lyase (carboxylating), EC 2.2.1.6
   2-Oxobutanoate + Hydroxy ethyl Thiamin diphosphate <-> (S)-2-Aceto-2-hydroxybutanoate + Thiamine diphosphate  (cytosol)
   Genes: 925132.3.2863_6.peg or 925132.3.2864_7.peg or 925132.3.4_6.peg or 925132.3.4737_6.peg or 925132.3.4738_7.peg or 925132.3.5_7.peg

17. (S)-2-Aceto-2-hydroxybutanoate isomerase, EC 1.1.1.86, 5.4.99.3
   (S)-2-Aceto-2-hydroxybutanoate <-> (R)-3-Hydroxy-3-methyl-2-oxopentanoate  (cytosol)
   Genes: (SEEEL909_RS24325 or WP_000024943.1) or (SEEEL909_RS24325 or WP_000024943.1)

18. (R)-2,3-Dihydroxy-3-methylpentanoate:NADP+ oxidoreductase, EC 1.1.1.86
   (R)-2,3-Dihydroxy-3-methylpentanoate + NADP+ <-> (R)-3-Hydroxy-3-methyl-2-oxopentanoate + H+ + NADPH  (cytosol)
   Genes: (WP_000024943.1 or SEEEL909_RS24325) or (WP_000024943.1 or SEEEL909_RS24325)

19. ketol-acid reductoisomerase (2-Acetolactate), EC 1.1.1.86
   (S)-2-Aceto-2-hydroxybutanoate + H+ + NADPH <-> (R)-2,3-Dihydroxy-3-methylpentanoate + NADP+  (cytosol)
   Genes: 925132.3.12.peg

20. Dihydroxy-acid dehydratase (2,3-dihydroxy-3-methylpentanoate), EC 4.2.1.9
   (R)-2,3-Dihydroxy-3-methylpentanoate -> 3-methyl-2-oxopentanoate + H2O  (cytosol)
   Genes: 925132.3.3822.peg or 925132.3.7.peg

21. pyruvatethiamin diphosphate acetaldehydetransferase, EC 2.2.1.6
   H+ + Pyruvate + Thiamine diphosphate -> CO2 + Hydroxy ethyl Thiamin diphosphate  (cytosol)
   Genes: SEEEL909_RS27045 or ((WP_001563086.1 or SEEEL909_RS46360 or SEEEL909_RS24290 or SEEEL909_RS37570) and (SEEEL909_RS46355 or SEEEL909_RS24285 or SEEEL909_RS37565)) or (WP_000003851.1 or SEEEL909_RS37755) or WP_000168439.1 or SEEEL909_RS27045

22. 2-Acetolactate pyruvate-lyase (carboxylating), EC 2.2.1.6
   (S)-2-Acetolactate + Thiamine diphosphate <-> Hydroxy ethyl Thiamin diphosphate + Pyruvate  (cytosol)
   Genes: 925132.3.2863_6.peg or 925132.3.2864_7.peg or 925132.3.4_6.peg or 925132.3.4737_6.peg or 925132.3.4738_7.peg or 925132.3.5_7.peg

23. acetolactate synthase, EC 2.2.1.6
   H+ + 2 Pyruvate -> (S)-2-Acetolactate + CO2  (cytosol)
   Genes: WP_000168439.1

24. (S)-2-Acetolactate isomerase, EC 5.4.99.3, 1.1.1.86
   (S)-2-Acetolactate <-> 2-Oxo-3-hydroxyisovalerate  (cytosol)
   Genes: 925132.3.12.peg

25. ketol-acid reductoisomerase (2,3-dihydroxy-3-methylbutanoate), EC 1.1.1.86
   (R)-2,3-Dihydroxy-3-methylbutanoate + NADP+ <-> 2-Oxo-3-hydroxyisovalerate + H+ + NADPH  (cytosol)
   Genes: 925132.3.12.peg

26. ketol-acid reductoisomerase (2,3-dihydroxy-3-methylbutanoate), EC 1.1.1.86
   (R)-2,3-Dihydroxy-3-methylbutanoate + NADP+ <-> (S)-2-Acetolactate + H+ + NADPH  (cytosol)
   Genes: 925132.3.12.peg

27. Lipoamide synthase, EC 1.2.4.1
   S-Acetyldihydrolipoamide + Thiamine diphosphate -> Hydroxy ethyl Thiamin diphosphate + lipoamide  (cytosol)
   Genes: WP_000003851.1 or SEEEL909_RS37755

28. 3-isopropylmalate dehydrogenase (EC 1.1.1.85)
   3-Carboxy-2-hydroxy-4-methylpentanoate + NAD+ <-> 3-Carboxy-4-methyl-2-oxopentanoate + H+ + NADH  (cytosol)
   Genes: 925132.3.2860.peg

29. 2-Oxo-4-methyl-3-carboxypentanoate decarboxylation, EC 1.1.1.85
   3-Carboxy-4-methyl-2-oxopentanoate + H+ -> 4-methyl-2-oxopentanoate + CO2  (cytosol)

30. 3-isopropylmalate dehydratase, EC 4.2.1.33
   3-Carboxy-2-hydroxy-4-methylpentanoate <-> 2-Isopropylmaleate + H2O  (cytosol)
   Genes: 925132.3.2858_16.peg or 925132.3.2859_15.peg or 925132.3.4361_15.peg or 925132.3.4362_16.peg

31. 2-isopropylmalate hydratase, EC 4.2.1.33
   2-Isopropylmaleate + H2O <-> 3-Carboxy-3-hydroxy-4-methylpentanoate  (cytosol)
   Genes: 925132.3.2858_16.peg or 925132.3.2859_15.peg or 925132.3.4361_15.peg or 925132.3.4362_16.peg

32. 2-Methylacetyl-CoA thiolase, EC 2.3.1.16
   2-methylacetoacetyl-CoA(4-) + CoA -> Acetyl-CoA + Propanoyl-CoA  (cytosol)
   Genes: WP_001248128.1 or WP_000438783.1 or SEEEL909_RS24665 or SEEEL909_RS27150

33. (2R,3S)-2-methylmalyl-CoA hydro-lyase (2-methylfumaryl-CoA-forming)
   L-erythro-3-Methylmalyl-CoA <-> H2O + H+ + Mesaconyl-CoA  (cytosol)
   Genes: SEEEL909_RS24670 or SEEEL909_RS27155

34. methylmalonate-semialdehyde dehydrogenase (propanol), EC 1.2.1.27
   CoA + NAD+ + Propanal -> H+ + NADH + Propanoyl-CoA  (cytosol)
   Genes: SEEEL909_RS29420